A KEGG organism pathway
Organism: Staphylococcus schleiferi 1360-13 (Prokaryotes > Bacteria > Bacilli > Staphylococcus)
The steps and any description are KEGG's general ones. This genome's genes are matched to them by orthology.

Reaction sequence 1 (genes listed for only part of it):
Step 1: L-Aspartate => 4-Phospho-L-aspartate. ATP + L-Aspartate <=> ADP + 4-Phospho-L-aspartate (R00480, EC 2.7.2.4). Catalysed by aspartate kinase: LH95_06995.
Step 2: 4-Phospho-L-aspartate => L-Aspartate 4-semialdehyde. L-Aspartate 4-semialdehyde + Orthophosphate + NADP+ <=> 4-Phospho-L-aspartate + NADPH + H+ (R02291, EC 1.2.1.11). Catalysed by aspartate-semialdehyde dehydrogenase: LH95_06715.
Step 3: L-Aspartate 4-semialdehyde <=> L-Homoserine. L-Homoserine + NAD+ <=> L-Aspartate 4-semialdehyde + NADH + H+ (R01773, EC 1.1.1.3). Catalysed by homoserine dehydrogenase: LH95_06990. Alternatively: L-Homoserine + NADP+ <=> L-Aspartate 4-semialdehyde + NADPH + H+ (R01775, EC 1.1.1.3). Catalysed by homoserine dehydrogenase: LH95_06990.
Step 4: L-Homoserine <=> O-Succinyl-L-homoserine. Succinyl-CoA + L-Homoserine <=> CoA + O-Succinyl-L-homoserine (R01777, EC 2.3.1.46). Catalysed by homoserine O-acetyltransferase/O-succinyltransferase: LH95_00070.
Step 5: O-Succinyl-L-homoserine => L-Cystathionine. O-Succinyl-L-homoserine + L-Cysteine <=> L-Cystathionine + Succinate (R03260, EC 2.5.1.48). Catalysed by cystathionine gamma-synthase: LH95_11470.
Step 6: From the product of step 3: L-Homoserine => O-Phospho-L-homoserine. ATP + L-Homoserine <=> ADP + O-Phospho-L-homoserine (R01771, EC 2.7.1.39). Catalysed by homoserine kinase: LH95_06980.
Step 7: O-Phospho-L-homoserine => L-Cystathionine. Reaction R13363. No gene is listed for this step.
Step 8: L-Cystathionine => L-Homocysteine. L-Cystathionine + H2O <=> L-Homocysteine + Ammonia + Pyruvate (R01286, EC 4.4.1.13). Catalysed by cysteine-S-conjugate beta-lyase: LH95_11475.
Step 9: L-Homocysteine => L-Methionine. 5-Methyltetrahydrofolate + L-Homocysteine <=> Tetrahydrofolate + L-Methionine (R00946, EC 2.1.1.13). Catalysed by methionine synthase / methylenetetrahydrofolate reductase (NADH): LH95_11480. Alternatively: 5-Methyltetrahydropteroyltri-L-glutamate + L-Homocysteine <=> Tetrahydropteroyltri-L-glutamate + L-Methionine (R04405, EC 2.1.1.14). Catalysed by 5-methyltetrahydropteroyltriglutamate--homocysteine methyltransferase: LH95_11485.

Reaction sequence 2:
Step 1: L-Methionine => S-Adenosyl-L-methionine. Orthophosphate + Diphosphate + S-Adenosyl-L-methionine <=> ATP + L-Methionine + H2O (R00177, EC 2.5.1.6). Catalysed by S-adenosylmethionine synthetase: LH95_04910.
Step 2: S-Adenosyl-L-methionine <=> S-Adenosyl-L-homocysteine (R10404, EC 2.1.1.-). Catalysed by putative AdoMet-dependent methyltransferase: LH95_01650.
Step 3: S-Adenosyl-L-homocysteine => S-Ribosyl-L-homocysteine. S-Adenosyl-L-homocysteine + H2O <=> S-Ribosyl-L-homocysteine + Adenine (R00194, EC 3.2.2.9). Catalysed by adenosylhomocysteine nucleosidase: LH95_05755.
Step 4: S-Ribosyl-L-homocysteine => L-Homocysteine. S-Ribosyl-L-homocysteine <=> (S)-4,5-Dihydroxypentane-2,3-dione + L-Homocysteine (R01291, EC 4.4.1.21). Catalysed by S-ribosylhomocysteine lyase: LH95_03430.
Step 5: L-Homocysteine => L-Cystathionine. O-Acetyl-L-serine + L-Homocysteine <=> L-Cystathionine + Acetate (R10305, EC 2.5.1.134). Catalysed by cystathionine beta-synthase (O-acetyl-L-serine): LH95_11035.
Step 6: L-Cystathionine <=> L-Cysteine. L-Cystathionine + H2O <=> L-Cysteine + Ammonia + 2-Oxobutanoate (R01001, EC 4.4.1.1). Catalysed by cystathionine gamma-lyase / homocysteine desulfhydrase: LH95_11030.

Reaction sequence 3:
Step 1: L-Serine <=> O-Acetyl-L-serine. L-Serine + Acetyl-CoA <=> O-Acetyl-L-serine + CoA (R00586, EC 2.3.1.30). Catalysed by serine O-acetyltransferase: LH95_10585.
Step 2: O-Acetyl-L-serine + Hydrogen sulfide => L-Cysteine. O-Acetyl-L-serine + Hydrogen sulfide <=> L-Cysteine + Acetate (R00897, EC 2.5.1.47). Catalysed by cysteine synthase: LH95_10760.

Further reactions:
5'-Methylthioadenosine => 5-Methylthio-D-ribose. 5'-Methylthioadenosine + H2O <=> Adenine + 5-Methylthio-D-ribose (R01401, EC 3.2.2.9). Catalysed by adenosylhomocysteine nucleosidase: LH95_05755.
5'-Methylthioadenosine => S-Methyl-5-thio-D-ribose 1-phosphate. 5'-Methylthioadenosine + Orthophosphate <=> Adenine + S-Methyl-5-thio-D-ribose 1-phosphate (R01402, EC 2.4.2.28). Catalysed by purine-nucleoside/S-methyl-5'-thioadenosine phosphorylase / adenosine deaminase: LH95_07880.
4-Methylthio-2-oxobutanoic acid <=> L-Methionine. L-Glutamine + 4-Methylthio-2-oxobutanoic acid <=> 2-Oxoglutaramate + L-Methionine (R12507, EC 2.6.1.117). Catalysed by L-glutamine---4-(methylsulfanyl)-2-oxobutanoate aminotransferase: LH95_02925.
Methanethiol => L-Methionine. O-Acetyl-L-homoserine + Methanethiol <=> L-Methionine + Acetate (R00651, EC 2.5.1.49). Catalysed by O-acetylhomoserine (thiol)-lyase: LH95_01345.
L-Homoserine => O-Acetyl-L-homoserine. Acetyl-CoA + L-Homoserine <=> CoA + O-Acetyl-L-homoserine (R01776, EC 2.3.1.31). Catalysed by homoserine O-acetyltransferase/O-succinyltransferase: LH95_00070.
O-Acetyl-L-homoserine => L-Homocysteine. O-Acetyl-L-homoserine + Hydrogen sulfide <=> L-Homocysteine + Acetate (R01287, EC 2.5.1.49). Catalysed by O-acetylhomoserine (thiol)-lyase: LH95_01345.
O-Acetyl-L-homoserine => L-Homocysteine. O-Acetyl-L-homoserine + Thiosulfate + Thioredoxin + H+ <=> L-Homocysteine + Sulfite + Thioredoxin disulfide + Acetate (R02026). Catalysed by cystathionine gamma-synthase: LH95_11470; O-acetylhomoserine (thiol)-lyase: LH95_01345.
O-Acetyl-L-homoserine => L-Cystathionine. O-Acetyl-L-homoserine + L-Cysteine <=> L-Cystathionine + Acetate (R03217, EC 2.5.1.48). Catalysed by cystathionine gamma-synthase: LH95_11470.
O-Succinyl-L-homoserine => 2-Oxobutanoate. O-Succinyl-L-homoserine + H2O <=> 2-Oxobutanoate + Succinate + Ammonia (R00999, EC 2.5.1.48). Catalysed by cystathionine gamma-synthase: LH95_11470.
2-Oxobutanoate <=> (S)-2-Aminobutanoate. (S)-2-Aminobutanoate + 2-Oxoglutarate <=> 2-Oxobutanoate + L-Glutamate (R10991, EC 2.6.1.42). Catalysed by branched-chain amino acid aminotransferase: LH95_10455.
O-Succinyl-L-homoserine => L-Homocysteine. O-Succinyl-L-homoserine + Hydrogen sulfide <=> L-Homocysteine + Succinate (R01288, EC 2.5.1.48). Catalysed by cystathionine gamma-synthase: LH95_11470.
L-Cysteine <=> Pyruvate. L-Cysteine + H2O <=> Hydrogen sulfide + Pyruvate + Ammonia (R00782, EC 4.4.1.1, 4.4.1.13). Catalysed by cysteine-S-conjugate beta-lyase: LH95_11475; cystathionine gamma-lyase / homocysteine desulfhydrase: LH95_11030.
Mercaptopyruvate => 3-Mercaptolactate. 3-Mercaptolactate + NAD+ <=> Mercaptopyruvate + NADH + H+ (R03104, EC 1.1.1.27). Catalysed by L-lactate dehydrogenase: LH95_05020, LH95_02280, LH95_00935.
L-Cystine => Thiocysteine. L-Cystine + H2O <=> Pyruvate + Ammonia + Thiocysteine (R02408, EC 4.4.1.1, 4.4.1.13). Catalysed by cysteine-S-conjugate beta-lyase: LH95_11475; cystathionine gamma-lyase / homocysteine desulfhydrase: LH95_11030.
L-Serine => Dehydroalanine. L-Serine <=> Dehydroalanine + H2O (R00590, EC 4.3.1.17). Catalysed by L-serine dehydratase: LH95_02145, LH95_02150, LH95_07665, LH95_07670.
3-Phosphonooxypyruvate <=> 3-Phospho-D-glycerate. 3-Phospho-D-glycerate + NAD+ <=> 3-Phosphonooxypyruvate + NADH + H+ (R01513, EC 1.1.1.95). Catalysed by D-3-phosphoglycerate dehydrogenase / 2-oxoglutarate reductase: LH95_05200.
O-Phospho-L-serine => L-Cysteine. O-Phospho-L-serine + Hydrogen sulfide <=> L-Cysteine + Orthophosphate (R07274, EC 2.5.1.47). Catalysed by cysteine synthase: LH95_10760.
L-Methionine S-oxide => L-Methionine. L-Methionine + Thioredoxin disulfide + H2O <=> L-Methionine S-oxide + Thioredoxin (R02025, EC 1.8.4.14). Catalysed by L-methionine (R)-S-oxide reductase: LH95_05230.
(2R)-3-Sulfolactate <=> 3-Sulfopyruvate. (2R)-3-Sulfolactate + NAD+ <=> 3-Sulfopyruvate + NADH + H+ (R07136, EC 1.1.1.37). Catalysed by malate dehydrogenase: LH95_09770.

Name of this pathway: Cysteine and methionine metabolism - Staphylococcus schleiferi 1360-13
KEGG pathway ssch00270
Class: Metabolism > Amino acid metabolism

Cysteine and methionine are sulfur-containing amino acids. Cysteine is synthesized from serine through different pathways in different organism groups. In bacteria and plants, cysteine is converted from serine (via acetylserine) by transfer of hydrogen sulfide. In animals, methionine-derived homocysteine is used as sulfur source and its condensation product with serine (cystathionine) is converted to cysteine. Cysteine is metabolized to pyruvate in multiple routes. Methionine is an essential amino acid, which animals cannot synthesize. In bacteria and plants, methionine is synthesized from aspartate. S-Adenosylmethionine (SAM), synthesized from methionine and ATP, is a methyl group donor in many important transfer reactions including DNA methylation for regulation of gene expression. SAM may also be used to regenerate methionine in the methionine salvage pathway.

Modules complete in this genome:
Cysteine biosynthesis, serine => cysteine (M00021)
Methionine biosynthesis, aspartate => homoserine => methionine (M00017)
Cysteine biosynthesis, methionine => cysteine (M00609)
